Membrane Metabolism in an organism or community that the file does not name
Subsystem of ST32122_grampos_2022gapclosed (jeremymchacon/comets_protocols), a genome-scale metabolic model of an organism or community that the file does not name. It holds 13 reactions and 7 genes.
The model file names no subsystems; reactions are grouped by the subsystem or pathway that their identifiers have in BiGG, VMH, KEGG or MetaCyc, so a group may be only a fragment of its pathway.

- 3 H+ + (S)-Methylmalonyl-CoA + 2 Nicotinamide adenine dinucleotide phosphate - reduced + Arachidic acid → CO2 + Coenzyme A + H2O + 2 Nicotinamide adenine dinucleotide phosphate + Methyl behenic acid in the cytosol. FASm220, encoded by ST2767715075.
- 3 H+ + (S)-Methylmalonyl-CoA + 2 Nicotinamide adenine dinucleotide phosphate - reduced + Methyl behenic acid → CO2 + Coenzyme A + H2O + 2 Nicotinamide adenine dinucleotide phosphate + Dimethyl lignoceric acid in the cytosol. FASm240, encoded by ST2767715075.
- 3 H+ + (S)-Methylmalonyl-CoA + 2 Nicotinamide adenine dinucleotide phosphate - reduced + Dimethyl lignoceric acid → CO2 + Coenzyme A + H2O + 2 Nicotinamide adenine dinucleotide phosphate + Tri-methyl hexacosanoate in the cytosol. FASm260, encoded by ST2767715075.
- 3 H+ + (S)-Methylmalonyl-CoA + 2 Nicotinamide adenine dinucleotide phosphate - reduced + Tri-methyl hexacosanoate → CO2 + Coenzyme A + H2O + 2 Nicotinamide adenine dinucleotide phosphate + Tetra-methyl octacosanoate in the cytosol. FASm280, encoded by ST2767715075.
- 2 H+ + 2 Tetra-methyl octacosanoate + Phthiocerol A → 2 H2O + Phthiocerol dimycocerosate A (Mtb) in the cytosol. PDIMAS, no gene assigned.
- 5 L Glutamyl L alanine → L-Alanine + 5-Oxoproline in the cytosol. GGLUCT2, no gene assigned.
- Acyl carrier protein + Arachidyl coenzyme A ⇌ Coenzyme A + Eicosanoyl-ACP (n-C20:0) in the cytosol. ARACHTA, no gene assigned.
- 14 H+ + 2 Malonyl-CoA + 2 (S)-Methylmalonyl-CoA + 10 Nicotinamide adenine dinucleotide phosphate - reduced + Eicosanoyl-ACP (n-C20:0) → 2 CO2 + 4 Coenzyme A + 5 H2O + 10 Nicotinamide adenine dinucleotide phosphate + Phthiocerol precursor bound ACP in the cytosol. PREPTHS, encoded by G_ST2767712636 and ST2767715074 and ST2767718664 and ST2767721163.
- H2O + Phthiocerol precursor bound ACP → Acyl carrier protein + H+ + Phthiocerol precursor in the cytosol. PREPHACPH, encoded by ST2767713895.
- Acyl carrier protein + Phthiocerol precursor bound coenzyme A ⇌ Coenzyme A + Phthiocerol precursor bound ACP in the cytosol. PREPTTA, no gene assigned.
- ATP + Coenzyme A + Phthiocerol precursor → AMP + Diphosphate + Phthiocerol precursor bound coenzyme A in the cytosol. FACOALPREPH, encoded by ST2767713716.
- H+ + Phthiocerol precursor → CO2 + Phthiodolone in the cytosol. PHTHDLS, no gene assigned.
- S-Adenosyl-L-methionine + Nicotinamide adenine dinucleotide phosphate - reduced + Phthiodolone → S-Adenosyl-L-homocysteine + Nicotinamide adenine dinucleotide phosphate + Phthiocerol A in the cytosol. PHTHS, no gene assigned.

Genes: ST2767713716, ST2767715075, ST2767713895, G_ST2767712636, ST2767715074, ST2767718664, ST2767721163